Metabolic pathways - Bacillus sp. S3 (part 6 of 8)
KEGG pathway baca01100
Organism: Bacillus sp. S3 (Prokaryotes > Bacteria > Bacilli > Bacillus)
The steps and any description are KEGG's general ones. This genome's genes are matched to them by orthology.

Further reactions:
  alpha-Aminopropiononitrile <=> Alanine. alpha-Aminopropiononitrile + 2 H2O <=> Alanine + Ammonia (R03542, EC 3.5.5.1). Catalysed by nitrilase: FAY30_09500.
  gamma-Amino-gamma-cyanobutanoate <=> Glutamate. gamma-Amino-gamma-cyanobutanoate + 2 H2O <=> Glutamate + Ammonia (R01887, EC 3.5.5.1). Catalysed by nitrilase: FAY30_09500.
  Acetate <=> Acetyl-CoA. ATP + Acetate + CoA <=> ADP + Acetyl-CoA + Orthophosphate (R00229, EC 6.2.1.13). Catalysed by acetate---CoA ligase (ADP-forming): FAY30_11875.
  Acetate <=> Acetyl adenylate. ATP + Acetate <=> Diphosphate + Acetyl adenylate (R00316, EC 6.2.1.1). Catalysed by acetyl-CoA synthetase: FAY30_18455, acsA.
  Acetyl adenylate <=> Acetyl-CoA. Acetyl adenylate + CoA <=> AMP + Acetyl-CoA (R00236, EC 6.2.1.1). Catalysed by acetyl-CoA synthetase: FAY30_18455, acsA.
  Acetaldehyde <=> Acetate. Acetaldehyde + NAD+ + H2O <=> Acetate + NADH + H+ (R00710, EC 1.2.1.3). Catalysed by aldehyde dehydrogenase (NAD+): FAY30_13120, FAY30_23635.
  Pyruvate <=> Acetyl-CoA. Acetyl-CoA + Formate <=> CoA + Pyruvate (R00212, EC 2.3.1.54). Catalysed by formate C-acetyltransferase: pflB (FAY30_14970).
  Pyruvate <=> (S)-Lactate. (S)-Lactate + NAD+ <=> Pyruvate + NADH + H+ (R00703, EC 1.1.1.27). Catalysed by L-lactate dehydrogenase: FAY30_16995.
  Pyruvate <=> L-Cysteine. L-Cysteine + H2O <=> Hydrogen sulfide + Pyruvate + Ammonia (R00782, EC 4.4.1.1, 4.4.1.13). Catalysed by cysteine-S-conjugate beta-lyase: metC; cysteine-S-conjugate beta-lyase: FAY30_19650; cystathionine gamma-lyase / homocysteine desulfhydrase: FAY30_17470.
  L-Cystine <=> Thiocysteine. L-Cystine + H2O <=> Pyruvate + Ammonia + Thiocysteine (R02408, EC 4.4.1.1, 4.4.1.13). Catalysed by cysteine-S-conjugate beta-lyase: metC; cysteine-S-conjugate beta-lyase: FAY30_19650; cystathionine gamma-lyase / homocysteine desulfhydrase: FAY30_17470.
  L-Cysteate <=> 3-Sulfopyruvate. L-Cysteate + 2-Oxoglutarate <=> 3-Sulfopyruvate + L-Glutamate (R02433, EC 2.6.1.1). Catalysed by aspartate aminotransferase: FAY30_15825; aspartate aminotransferase: FAY30_02605.
  Pyruvate <=> D-Alanine. D-Alanine + 2-Oxoglutarate <=> Pyruvate + D-Glutamate (R01148, EC 2.6.1.21). Catalysed by D-alanine transaminase: dat.
  D-Alanine <=> D-Alanyl-D-alanine. ATP + 2 D-Alanine <=> ADP + Orthophosphate + D-Alanyl-D-alanine (R01150, EC 6.3.2.4). Catalysed by D-alanine-D-alanine ligase: FAY30_01410.
  D-Alanine <=> O-D-Alanyl-poly(ribitol phosphate). ATP + D-Alanine + Poly(ribitol phosphate) <=> AMP + Diphosphate + O-D-Alanyl-poly(ribitol phosphate) (R02718, EC 6.1.1.13). Catalysed by D-alanine--poly(phosphoribitol) ligase subunit 1: dltA (FAY30_10405); D-alanine--poly(phosphoribitol) ligase subunit 2: dltC (FAY30_10395).
  Pyruvate <=> D-Alanine. D-Amino acid + Pyruvate <=> 2-Oxo acid + D-Alanine (R01344, EC 2.6.1.21). Catalysed by D-alanine transaminase: dat.
  Pyruvate <=> Mercaptopyruvate. Mercaptopyruvate + Thioredoxin <=> Hydrogen sulfide + Pyruvate + Thioredoxin disulfide (R03105, EC 2.8.1.2). Catalysed by thiosulfate/3-mercaptopyruvate sulfurtransferase: FAY30_15640.
  3-Sulfinylpyruvate <=> 3-Sulfino-L-alanine. 3-Sulfino-L-alanine + 2-Oxoglutarate <=> 3-Sulfinylpyruvate + L-Glutamate (R02619, EC 2.6.1.1). Catalysed by aspartate aminotransferase: FAY30_15825; aspartate aminotransferase: FAY30_02605.
  L-Cysteine + [Enzyme]-cysteine <=> [Enzyme]-S-sulfanylcysteine. [Enzyme]-cysteine + L-Cysteine <=> [Enzyme]-S-sulfanylcysteine + L-Alanine (R07460, EC 2.8.1.7). Catalysed by cysteine desulfurase: FAY30_17585, FAY30_18470.
  Sulfoacetaldehyde <=> Acetyl phosphate. Sulfoacetaldehyde + Orthophosphate <=> Acetyl phosphate + Sulfite (R05651, EC 2.3.3.15). Catalysed by sulfoacetaldehyde acetyltransferase: xsc (FAY30_14095).
  Taurine <=> Sulfoacetaldehyde. Taurine + Pyruvate <=> Sulfoacetaldehyde + L-Alanine (R05652, EC 2.6.1.77). Catalysed by taurine-pyruvate aminotransferase: FAY30_14100, FAY30_25625.
  Mercaptopyruvate <=> L-Cysteine. L-Cysteine + 2-Oxoglutarate <=> Mercaptopyruvate + Glutamate (R00896, EC 2.6.1.1). Catalysed by aspartate aminotransferase: FAY30_15825; aspartate aminotransferase: FAY30_02605.
  Phosphoenolpyruvate <=> Pyruvate. Nucleoside triphosphate + Pyruvate <=> NDP + Phosphoenolpyruvate (R02320, EC 2.7.1.40). Catalysed by pyruvate kinase: pyk.
  Oxaloacetate <=> L-Aspartate. L-Aspartate + H2O + Oxygen <=> Oxaloacetate + Ammonia + Hydrogen peroxide (R00357, EC 1.4.3.16). Catalysed by L-aspartate oxidase: nadB.
  Glyoxylate <=> Glycolate. Glycolate + NAD+ <=> Glyoxylate + NADH + H+ (R00717, EC 1.1.1.26). Catalysed by glyoxylate reductase: FAY30_22635.
  2-Oxoglutarate <=> Succinyl-CoA. 2-Oxoglutarate + CoA + NAD+ <=> Succinyl-CoA + CO2 + NADH + H+ (R08549, EC 1.2.1.105). Catalysed by 2-oxoglutarate dehydrogenase E1 component: FAY30_15025; dihydrolipoyl dehydrogenase: lpdA; 2-oxoglutarate dehydrogenase E2 component (dihydrolipoamide succinyltransferase): odhB.
  D-Glutamate <=> D-Glutamine. D-Glutamine + H2O <=> D-Glutamate + Ammonia (R01579, EC 3.5.1.2). Catalysed by glutaminase: glsA; phosphoribosylformylglycinamidine synthase subunit PurQ / glutaminase: purQ.
  5'-Methylthioadenosine <=> 5'-S-Methyl-5'-thioinosine. 5'-Methylthioadenosine + H2O <=> 5'-S-Methyl-5'-thioinosine + Ammonia (R09660, EC 3.5.4.31). Catalysed by 5-methylthioadenosine/S-adenosylhomocysteine deaminase: FAY30_07830.
  Succinate semialdehyde <=> 2,4-Dihydroxyhept-2-enedioate. Succinate semialdehyde + Pyruvate <=> 2,4-Dihydroxyhept-2-enedioate (R01647, EC 4.1.2.52). Catalysed by 4-hydroxy-2-oxoheptanedioate aldolase: FAY30_24185.
  2-Hydroxy-6-oxoocta-2,4,7-trienoate <=> 3-Vinylcatechol. 3-Vinylcatechol + Oxygen <=> 2-Hydroxy-6-oxoocta-2,4,7-trienoate (R05404, EC 1.13.11.2). Catalysed by catechol 2,3-dioxygenase: FAY30_11680; catechol 2,3-dioxygenase: FAY30_03115, FAY30_09750.
  2-Methylpropanoyl-CoA <=> 2-Methylprop-2-enoyl-CoA. 2-Methylpropanoyl-CoA + Acceptor <=> 2-Methylprop-2-enoyl-CoA + Reduced acceptor (R02661, EC 1.3.8.1, 1.3.8.7). Catalysed by butyryl-CoA dehydrogenase: FAY30_01145, FAY30_25125; acyl-CoA dehydrogenase: FAY30_11880.
  (S)-Methylmalonate semialdehyde <=> Propanoyl-CoA. (S)-Methylmalonate semialdehyde + CoA + NAD+ <=> Propanoyl-CoA + CO2 + NADH + H+ (R00935, EC 1.2.1.27). Catalysed by malonate-semialdehyde dehydrogenase (acetylating) / methylmalonate-semialdehyde dehydrogenase: FAY30_21800, FAY30_25620.
  (S)-Methylmalonate semialdehyde <=> Methylmalonate. (S)-Methylmalonate semialdehyde + NAD+ + H2O <=> Methylmalonate + NADH + H+ (R03869, EC 1.2.1.3). Catalysed by aldehyde dehydrogenase (NAD+): FAY30_13120, FAY30_23635.
  2-Methylpropanoyl-CoA <=> [Dihydrolipoyllysine-residue (2-methylpropanoyl)transferase] S-(2-methylpropanoyl)dihydrolipoyllysine. 2-Methylpropanoyl-CoA + Enzyme N6-(dihydrolipoyl)lysine <=> CoA + [Dihydrolipoyllysine-residue (2-methylpropanoyl)transferase] S-(2-methylpropanoyl)dihydrolipoyllysine (R02662, EC 2.3.1.168). Catalysed by 2-oxoisovalerate dehydrogenase E2 component (dihydrolipoyl transacylase): FAY30_16545.
  Phenylpyruvate <=> 2-Hydroxyphenylacetate. Phenylpyruvate + Oxygen <=> 2-Hydroxyphenylacetate + CO2 (R01372, EC 1.13.11.27). Catalysed by 4-hydroxyphenylpyruvate dioxygenase: hppD.
  D-Phenylalanine <=> Phenylpyruvate. D-Phenylalanine + 2-Oxoglutarate <=> Phenylpyruvate + D-Glutamate (R01582, EC 2.6.1.21). Catalysed by D-alanine transaminase: dat.
  2-Phenylacetamide <=> Phenylacetic acid. 2-Phenylacetamide + H2O <=> Phenylacetic acid + Ammonia (R02540, EC 3.5.1.4). Catalysed by amidase: FAY30_05770, FAY30_05915, FAY30_13940.
  L-Phenylalanine <=> L-Tyrosine. Tetrahydrobiopterin + L-Phenylalanine + Oxygen <=> Dihydrobiopterin + L-Tyrosine + H2O (R01795, EC 1.14.16.1). Catalysed by phenylalanine-4-hydroxylase: FAY30_05985.
  4-Hydroxyphenylacetate <=> 3,4-Dihydroxyphenylacetate. 4-Hydroxyphenylacetate + Oxygen + NADH + H+ <=> 3,4-Dihydroxyphenylacetate + NAD+ + H2O (R02698, EC 1.14.14.9). Catalysed by 4-hydroxyphenylacetate 3-monooxygenase: hpaB (FAY30_12455), FAY30_13510, FAY30_13525.
  Mandelonitrile <=> Prunasin. Prunasin + H2O <=> Mandelonitrile + D-Glucose (R02558, EC 3.2.1.21). Catalysed by beta-glucosidase: FAY30_01810.
  Prunasin <=> Amygdalin. Prunasin + D-Glucose <=> Amygdalin + H2O (R02985, EC 3.2.1.21). Catalysed by beta-glucosidase: FAY30_01810.
  Quercetin <=> Isoquercitrin. Isoquercitrin + H2O <=> Quercetin + beta-D-Glucose (R13065, EC 3.2.1.21). Catalysed by beta-glucosidase: FAY30_01810.
  Itaconate <=> Itaconyl-CoA. ATP + Itaconate + CoA <=> ADP + Orthophosphate + Itaconyl-CoA (R02404, EC 6.2.1.5). Catalysed by succinyl-CoA synthetase alpha subunit: sucD; succinyl-CoA synthetase beta subunit: sucC, FAY30_11800.
  Glycerone phosphate <=> Methylglyoxal. Glycerone phosphate <=> Methylglyoxal + Orthophosphate (R01016, EC 4.2.3.3). Catalysed by methylglyoxal synthase: mgsA (FAY30_15885).
  Glycerone phosphate <=> 2-Deoxy-5-keto-D-gluconic acid 6-phosphate. 2-Deoxy-5-keto-D-gluconic acid 6-phosphate <=> 3-Oxopropanoate + Glycerone phosphate (R05378, EC 4.1.2.29). Catalysed by 6-phospho-5-dehydro-2-deoxy-D-gluconate aldolase: fba (FAY30_21780).
  2-Deoxy-5-keto-D-gluconic acid 6-phosphate <=> 2-Deoxy-5-keto-D-gluconic acid. 2-Deoxy-5-keto-D-gluconic acid + ATP <=> 2-Deoxy-5-keto-D-gluconic acid 6-phosphate + ADP (R05661, EC 2.7.1.92). Catalysed by 5-dehydro-2-deoxygluconokinase: iolC (FAY30_21790).
  D-Ribulose 5-phosphate <=> D-Ribulose. ATP + D-Ribulose <=> ADP + D-Ribulose 5-phosphate (R01526, EC 2.7.1.16). Catalysed by L-ribulokinase: araB (FAY30_22660).
  GTP <=> Guanosine 3'-diphosphate 5'-triphosphate. ATP + GTP <=> AMP + Guanosine 3'-diphosphate 5'-triphosphate (R00429, EC 2.7.6.5). Catalysed by GTP diphosphokinase / guanosine-3',5'-bis(diphosphate) 3'-diphosphatase: FAY30_17650; GTP pyrophosphokinase: FAY30_07695, FAY30_11150.
  Guanosine 3',5'-bis(diphosphate) <=> GDP. Guanosine 3',5'-bis(diphosphate) + H2O <=> GDP + Diphosphate (R00336, EC 3.1.7.2). Catalysed by GTP diphosphokinase / guanosine-3',5'-bis(diphosphate) 3'-diphosphatase: FAY30_17650.
  GDP <=> GTP. GTP + Pyruvate <=> GDP + Phosphoenolpyruvate (R00430, EC 2.7.1.40). Catalysed by pyruvate kinase: pyk.
  Guanosine <=> Guanine. Guanosine + H2O <=> Guanine + D-Ribose (R01677, EC 3.2.2.1). Catalysed by purine nucleosidase: FAY30_15120.
  Guanine <=> GMP. GMP + Diphosphate <=> Guanine + 5-Phospho-alpha-D-ribose 1-diphosphate (R01229, EC 2.4.2.22, 2.4.2.8). Catalysed by hypoxanthine phosphoribosyltransferase: hpt (FAY30_00400), hpt (FAY30_03590); xanthine phosphoribosyltransferase: FAY30_12920.
  Xanthosine <=> Xanthine. Xanthosine + H2O <=> Xanthine + D-Ribose (R02143, EC 3.2.2.1). Catalysed by purine nucleosidase: FAY30_15120.
  Xanthine <=> Xanthosine 5'-phosphate. Xanthosine 5'-phosphate + Diphosphate <=> Xanthine + 5-Phospho-alpha-D-ribose 1-diphosphate (R02142, EC 2.4.2.22, 2.4.2.8). Catalysed by hypoxanthine phosphoribosyltransferase: hpt; xanthine phosphoribosyltransferase: FAY30_12920.
  Xanthosine 5'-phosphate <=> Xanthosine. Xanthosine 5'-phosphate + H2O <=> Xanthosine + Orthophosphate (R02719, EC 3.1.3.5). Catalysed by 2',3'-cyclic-nucleotide 2'-phosphodiesterase / 3'-nucleotidase / 5'-nucleotidase: FAY30_20695.
  Xanthosine <=> Xanthine. Xanthosine + Orthophosphate <=> Xanthine + alpha-D-Ribose 1-phosphate (R02297, EC 2.4.2.1). Catalysed by purine-nucleoside phosphorylase: FAY30_16335; purine-nucleoside phosphorylase: deoD.
  dGTP <=> dGMP. dGTP + H2O <=> dGMP + Diphosphate (R01855, EC 3.6.1.-). Catalysed by XTP/dITP diphosphohydrolase: FAY30_18000.
  Deoxyguanosine <=> dGMP. ATP + Deoxyguanosine <=> ADP + dGMP (R01967, EC 2.7.1.113). Catalysed by deoxyguanosine kinase: FAY30_00095.
  Deoxyguanosine <=> dGMP. dGMP + H2O <=> Deoxyguanosine + Orthophosphate (R01968, EC 3.1.3.5). Catalysed by 2',3'-cyclic-nucleotide 2'-phosphodiesterase / 3'-nucleotidase / 5'-nucleotidase: FAY30_20695.
  Deoxyguanosine <=> Guanine. Deoxyguanosine + Orthophosphate <=> Guanine + 2-Deoxy-D-ribose 1-phosphate (R01969, EC 2.4.2.1). Catalysed by purine-nucleoside phosphorylase: FAY30_16335; purine-nucleoside phosphorylase: deoD.
  Dihydrofolate <=> Folate. Dihydrofolate + NAD+ <=> Folate + NADH + H+ (R02235, EC 1.5.1.3). Catalysed by dihydrofolate reductase: FAY30_15460.
  Folate <=> Tetrahydrofolate. Tetrahydrofolate + 2 NAD+ <=> Folate + 2 NADH + 2 H+ (R00937, EC 1.5.1.3). Catalysed by dihydrofolate reductase: FAY30_15460.
  Tetrahydrofolate <=> 10-Formyltetrahydrofolate. 10-Formyltetrahydrofolate + H2O <=> Formate + Tetrahydrofolate (R00944, EC 3.5.1.10). Catalysed by formyltetrahydrofolate deformylase: purU (FAY30_14065).
  Folinic acid <=> 5,10-Methenyltetrahydrofolate. ATP + Folinic acid + H+ <=> ADP + Orthophosphate + 5,10-Methenyltetrahydrofolate (R02301, EC 6.3.3.2). Catalysed by 5-formyltetrahydrofolate cyclo-ligase: FAY30_17005.
  Tetrahydrofolate <=> 10-Formyltetrahydrofolate. L-Methionyl-tRNA + 10-Formyltetrahydrofolate <=> Tetrahydrofolate + N-Formylmethionyl-tRNA (R03940, EC 2.1.2.9). Catalysed by methionyl-tRNA formyltransferase: FAY30_08930.
  Tetrahydrofolate <=> 5,10-Methenyltetrahydrofolate. 5'-Phosphoribosylglycinamide + 5,10-Methenyltetrahydrofolate + H2O <=> 5'-Phosphoribosyl-N-formylglycinamide + Tetrahydrofolate (R04326, EC 2.1.2.2). Catalysed by phosphoribosylglycinamide formyltransferase 1: purN.
  Folate <=> Tetrahydrofolate. Tetrahydrofolate + 2 NADP+ <=> Folate + 2 NADPH + 2 H+ (R00940, EC 1.5.1.3). Catalysed by dihydrofolate reductase: FAY30_15460.
  Dihydrofolate <=> Folate. Dihydrofolate + NADP+ <=> Folate + NADPH + H+ (R02236, EC 1.5.1.3). Catalysed by dihydrofolate reductase: FAY30_15460.
  L-Methionine <=> Methanethiol. O-Acetyl-L-homoserine + Methanethiol <=> L-Methionine + Acetate (R00651, EC 2.5.1.49). Catalysed by O-acetylhomoserine (thiol)-lyase: FAY30_19875.
  Thiosulfate <=> Sulfite. Thiosulfate + Cyanide ion <=> Sulfite + Thiocyanate (R01931, EC 2.8.1.1). Catalysed by thiosulfate/3-mercaptopyruvate sulfurtransferase: FAY30_15640.
  Adenosine <=> Adenine. Adenosine + H2O <=> Adenine + D-Ribose (R01245, EC 3.2.2.1). Catalysed by purine nucleosidase: FAY30_15120.
  Adenosine <=> Adenine. Adenosine + Orthophosphate <=> Adenine + alpha-D-Ribose 1-phosphate (R01561, EC 2.4.2.1). Catalysed by purine-nucleoside phosphorylase: FAY30_16335; purine-nucleoside phosphorylase: deoD; purine-nucleoside/S-methyl-5'-thioadenosine phosphorylase / adenosine deaminase: pgeF.
  AMP <=> Adenine. AMP + Diphosphate <=> Adenine + 5-Phospho-alpha-D-ribose 1-diphosphate (R00190, EC 2.4.2.7). Catalysed by adenine phosphoribosyltransferase: FAY30_17655.
  dATP <=> dADP. dATP + Pyruvate <=> dADP + Phosphoenolpyruvate (R01138, EC 2.7.1.40). Catalysed by pyruvate kinase: pyk.
  dADP <=> dAMP. ATP + dAMP <=> ADP + dADP (R01547, EC 2.7.4.3). Catalysed by adenylate kinase: FAY30_00740.
  dAMP <=> Deoxyadenosine. dAMP + H2O <=> Deoxyadenosine + Orthophosphate (R02088, EC 3.1.3.5). Catalysed by 2',3'-cyclic-nucleotide 2'-phosphodiesterase / 3'-nucleotidase / 5'-nucleotidase: FAY30_20695.
  Deoxyadenosine <=> Adenine. Deoxyadenosine + Orthophosphate <=> Adenine + 2-Deoxy-D-ribose 1-phosphate (R02557, EC 2.4.2.1). Catalysed by purine-nucleoside phosphorylase: FAY30_16335; purine-nucleoside phosphorylase: deoD.
  L-Methionine <=> Methanethiol. L-Methionine + H2O <=> Methanethiol + Ammonia + 2-Oxobutanoate (R00654, EC 4.4.1.11). Catalysed by methionine-gamma-lyase: megL (FAY30_18490).
  L-Methionine <=> L-Methionine S-oxide. L-Methionine + Thioredoxin disulfide + H2O <=> L-Methionine S-oxide + Thioredoxin (R02025, EC 1.8.4.14). Catalysed by L-methionine (R)-S-oxide reductase: FAY30_18485.
  Cob(I)yrinate a,c diamide <=> Adenosyl cobyrinate a,c diamide. Cob(I)yrinate a,c diamide + ATP <=> Adenosyl cobyrinate a,c diamide + Triphosphate (R05220, EC 2.5.1.17). Catalysed by cob(I)alamin adenosyltransferase: FAY30_10715.
  1-(5'-Phosphoribosyl)-5-amino-4-imidazolecarboxamide <=> 5-Amino-4-imidazolecarboxyamide. 1-(5'-Phosphoribosyl)-5-amino-4-imidazolecarboxamide + Diphosphate <=> 5-Amino-4-imidazolecarboxyamide + 5-Phospho-alpha-D-ribose 1-diphosphate (R04378, EC 2.4.2.7). Catalysed by adenine phosphoribosyltransferase: FAY30_17655.
  Inosine <=> Hypoxanthine. Inosine + H2O <=> Hypoxanthine + D-Ribose (R01770, EC 3.2.2.1). Catalysed by purine nucleosidase: FAY30_15120.
  Hypoxanthine <=> Adenine. Adenine + H2O <=> Hypoxanthine + Ammonia (R01244, EC 3.5.4.2). Catalysed by adenine deaminase: FAY30_01965.
  Hypoxanthine <=> Deoxyinosine. Deoxyinosine + Orthophosphate <=> Hypoxanthine + 2-Deoxy-D-ribose 1-phosphate (R02748, EC 2.4.2.1). Catalysed by purine-nucleoside phosphorylase: FAY30_16335; purine-nucleoside phosphorylase: deoD.
  IMP <=> Hypoxanthine. IMP + Diphosphate <=> Hypoxanthine + 5-Phospho-alpha-D-ribose 1-diphosphate (R01132, EC 2.4.2.8). Catalysed by hypoxanthine phosphoribosyltransferase: hpt.
  IMP <=> GMP. IMP + Ammonia + NADP+ <=> GMP + NADPH + H+ (R01134, EC 1.7.1.7). Catalysed by GMP reductase: guaC (FAY30_14150).
  Dimethylallyl diphosphate <=> tRNA containing 6-isopentenyladenosine. Dimethylallyl diphosphate + tRNA adenine <=> Diphosphate + tRNA containing 6-isopentenyladenosine (R01122, EC 2.5.1.75). Catalysed by tRNA dimethylallyltransferase: miaA (FAY30_09570).
  3-Methyl-2-oxobutanoic acid <=> L-Valine. L-Valine + H2O + NAD+ <=> 3-Methyl-2-oxobutanoic acid + Ammonia + NADH + H+ (R01434, EC 1.4.1.9). Catalysed by leucine dehydrogenase: FAY30_16570.
  3-Methyl-2-oxobutanoic acid <=> [Dihydrolipoyllysine-residue (2-methylpropanoyl)transferase] S-(2-methylpropanoyl)dihydrolipoyllysine. 3-Methyl-2-oxobutanoic acid + Enzyme N6-(lipoyl)lysine <=> [Dihydrolipoyllysine-residue (2-methylpropanoyl)transferase] S-(2-methylpropanoyl)dihydrolipoyllysine + CO2 (R01701, EC 1.2.4.4). Catalysed by 2-oxoisovalerate dehydrogenase E1 component subunit alpha: FAY30_16555; 2-oxoisovalerate dehydrogenase E1 component subunit beta: FAY30_16550.
  2-Oxobutanoate <=> Propanoyl-CoA. 2 Oxidized ferredoxin + 2-Oxobutanoate + CoA <=> 2 Reduced ferredoxin + Propanoyl-CoA + CO2 + 2 H+ (R01199, EC 1.2.7.1). Catalysed by pyruvate ferredoxin oxidoreductase alpha subunit: FAY30_08100, FAY30_13635; pyruvate ferredoxin oxidoreductase gamma subunit: FAY30_08095, FAY30_13630.
  2-Oxobutanoate <=> Propanoyl-CoA. 2-Oxobutanoate + CoA <=> Propanoyl-CoA + Formate (R06987, EC 2.3.1.54). Catalysed by formate C-acetyltransferase: pflB.
  2-Oxobutanoate <=> 2-(alpha-Hydroxypropyl)thiamine diphosphate. 2-Oxobutanoate + Thiamin diphosphate <=> 2-(alpha-Hydroxypropyl)thiamine diphosphate + CO2 (R10996, EC 1.2.4.4). Catalysed by 2-oxoisovalerate dehydrogenase E1 component subunit alpha: FAY30_16555; 2-oxoisovalerate dehydrogenase E1 component subunit beta: FAY30_16550.
  2-(alpha-Hydroxypropyl)thiamine diphosphate <=> Enzyme N6-(S-propyldihydrolipoyl)lysine. 2-(alpha-Hydroxypropyl)thiamine diphosphate + Enzyme N6-(lipoyl)lysine <=> Enzyme N6-(S-propyldihydrolipoyl)lysine + Thiamin diphosphate (R10997, EC 1.2.4.4). Catalysed by 2-oxoisovalerate dehydrogenase E1 component subunit alpha: FAY30_16555; 2-oxoisovalerate dehydrogenase E1 component subunit beta: FAY30_16550.
  (S)-3-Methyl-2-oxopentanoic acid <=> L-Isoleucine. L-Isoleucine + NAD+ + H2O <=> (S)-3-Methyl-2-oxopentanoic acid + Ammonia + NADH + H+ (R02196, EC 1.4.1.9). Catalysed by leucine dehydrogenase: FAY30_16570.
  (S)-3-Methyl-2-oxopentanoic acid <=> [Dihydrolipoyllysine-residue (2-methylpropanoyl)transferase] S-(2-methylbutanoyl)dihydrolipoyllysine. (S)-3-Methyl-2-oxopentanoic acid + Enzyme N6-(lipoyl)lysine <=> [Dihydrolipoyllysine-residue (2-methylpropanoyl)transferase] S-(2-methylbutanoyl)dihydrolipoyllysine + CO2 (R04225, EC 1.2.4.4). Catalysed by 2-oxoisovalerate dehydrogenase E1 component subunit alpha: FAY30_16555; 2-oxoisovalerate dehydrogenase E1 component subunit beta: FAY30_16550.
  (S)-2-Methylbutanoyl-CoA <=> [Dihydrolipoyllysine-residue (2-methylpropanoyl)transferase] S-(2-methylbutanoyl)dihydrolipoyllysine. (S)-2-Methylbutanoyl-CoA + Enzyme N6-(dihydrolipoyl)lysine <=> CoA + [Dihydrolipoyllysine-residue (2-methylpropanoyl)transferase] S-(2-methylbutanoyl)dihydrolipoyllysine (R03174, EC 2.3.1.168). Catalysed by 2-oxoisovalerate dehydrogenase E2 component (dihydrolipoyl transacylase): FAY30_16545.
  D-Fructose <=> D-Fructose 6-phosphate. ATP + D-Fructose <=> ADP + D-Fructose 6-phosphate (R00760, EC 2.7.1.4). Catalysed by fructokinase: FAY30_13615, FAY30_21645, FAY30_22415, FAY30_24125.
  D-Fructose 1-phosphate <=> Glycerone phosphate. D-Fructose 1-phosphate <=> Glycerone phosphate + D-Glyceraldehyde (R02568, EC 4.1.2.13). Catalysed by fructose-bisphosphate aldolase, class II: FAY30_25080.
  D-Fructose 1-phosphate <=> D-Fructose 1,6-bisphosphate. ATP + D-Fructose 1-phosphate <=> ADP + D-Fructose 1,6-bisphosphate (R13203, EC 2.7.1.56). Catalysed by 1-phosphofructokinase: pfkB (FAY30_15080).
  D-Mannose <=> D-Mannose 6-phosphate. Protein N(pi)-phospho-L-histidine + D-Mannose <=> Protein histidine + D-Mannose 6-phosphate (R02630, EC 2.7.1.191). Catalysed by mannose PTS system EIIAB component: manX (FAY30_01730); mannose PTS system EIIC component: FAY30_01735; mannose PTS system EIID component: FAY30_01740.
  D-Fructose <=> D-Fructose 1-phosphate. Protein N(pi)-phospho-L-histidine + D-Fructose <=> Protein histidine + D-Fructose 1-phosphate (R03232, EC 2.7.1.202). Catalysed by fructose PTS system EIIBC or EIIC component: FAY30_15075.
  alpha-D-Glucose <=> beta-D-Glucose (R01602, EC 5.1.3.3). Catalysed by aldose 1-epimerase: FAY30_02970.
  beta-D-Glucose <=> beta-D-Glucose 6-phosphate. ATP + beta-D-Glucose <=> ADP + beta-D-Glucose 6-phosphate (R01600, EC 2.7.1.2). Catalysed by glucokinase: FAY30_03640, FAY30_16975, FAY30_22230.
  alpha-D-Glucose 6-phosphate <=> alpha-D-Glucose. Protein N(pi)-phospho-L-histidine + D-Glucose <=> Protein histidine + alpha-D-Glucose 6-phosphate (R02738, EC 2.7.1.199). Catalysed by sugar PTS system EIIA component: FAY30_02830, FAY30_23875, FAY30_26720; maltose/glucose PTS system EIICB component: FAY30_21815; glucose PTS system EIICBA or EIICB component: FAY30_01870.
  CMP <=> Cytidine. CMP + H2O <=> Cytidine + Orthophosphate (R00511, EC 3.1.3.5). Catalysed by 2',3'-cyclic-nucleotide 2'-phosphodiesterase / 3'-nucleotidase / 5'-nucleotidase: FAY30_20695.
  Cytidine <=> Uridine. Cytidine + H2O <=> Uridine + Ammonia (R01878, EC 3.5.4.5). Catalysed by cytidine deaminase: FAY30_17205, FAY30_22255.
  Uracil <=> Pseudouridine 5'-phosphate. Uracil + D-Ribose 5-phosphate <=> Pseudouridine 5'-phosphate + H2O (R01055, EC 4.2.1.70). Catalysed by pseudouridylate synthase: FAY30_05180, FAY30_22900.
  Cytidine <=> Cytosine. Cytidine + Orthophosphate <=> Cytosine + alpha-D-Ribose 1-phosphate (R02296, EC 2.4.2.2). Catalysed by pyrimidine-nucleoside phosphorylase: FAY30_16330.
  CMP <=> Cytidine. ATP + Cytidine <=> ADP + CMP (R00513, EC 2.7.1.48). Catalysed by uridine kinase: FAY30_17505.
  CMP <=> Cytidine. UTP + Cytidine <=> UDP + CMP (R00516). Catalysed by uridine kinase: FAY30_17505.
  CMP <=> Cytidine. GTP + Cytidine <=> GDP + CMP (R00517, EC 2.7.1.48). Catalysed by uridine kinase: FAY30_17505.
  CMP <=> Cytidine. dATP + Cytidine <=> dADP + CMP (R01548). Catalysed by uridine kinase: FAY30_17505.
  CMP <=> Cytidine. dGTP + Cytidine <=> dGDP + CMP (R02091). Catalysed by uridine kinase: FAY30_17505.
  CMP <=> Cytidine. dCTP + Cytidine <=> dCDP + CMP (R02371). Catalysed by uridine kinase: FAY30_17505.
  CMP <=> Cytidine. dUTP + Cytidine <=> dUDP + CMP (R02372). Catalysed by uridine kinase: FAY30_17505.
  CDP <=> CMP. ATP + CMP <=> ADP + CDP (R00512, EC 2.7.4.25). Catalysed by CMP/dCMP kinase: FAY30_16070.
  dUDP <=> dUMP. ATP + dUMP <=> ADP + dUDP (R02098, EC 2.7.4.9). Catalysed by dTMP kinase: FAY30_00180.
  dUMP <=> dCMP. dCMP + H2O <=> dUMP + Ammonia (R01663, EC 3.5.4.12). Catalysed by dCMP deaminase: FAY30_17355.
  L-Lysine <=> (3S)-3,6-Diaminohexanoate (R00461, EC 5.4.3.2). Catalysed by lysine 2,3-aminomutase: ablA (FAY30_15275).
  Glutaryl-CoA <=> Glutaconyl-1-CoA. Glutaryl-CoA + Acceptor <=> Glutaconyl-1-CoA + Reduced acceptor (R05579, EC 1.3.99.32). Catalysed by glutaryl-CoA dehydrogenase (non-decarboxylating): FAY30_19300.
  D-Lysine <=> 6-Amino-2-oxohexanoate. D-Lysine + 2-Oxo acid <=> 6-Amino-2-oxohexanoate + D-Amino acid (R02851, EC 2.6.1.21). Catalysed by D-alanine transaminase: dat.
  D-Serine <=> Pyruvate. D-Serine <=> Pyruvate + Ammonia (R00221, EC 4.3.1.18). Catalysed by D-serine dehydratase: FAY30_14015.
  L-Serine <=> Dehydroalanine. L-Serine <=> Dehydroalanine + H2O (R00590, EC 4.3.1.17). Catalysed by L-serine dehydratase: sdaAB, sdaAA.
  L-Serine <=> 5,10-Methylenetetrahydromethanopterin. L-Serine + 5,6,7,8-Tetrahydromethanopterin <=> 5,10-Methylenetetrahydromethanopterin + Glycine + H2O (R09099, EC 2.1.2.1). Catalysed by glycine hydroxymethyltransferase: FAY30_13645, FAY30_24980.
  D-Glycerate <=> 2-Hydroxy-3-oxopropanoate. D-Glycerate + NAD+ <=> 2-Hydroxy-3-oxopropanoate + NADH + H+ (R01745, EC 1.1.1.60). Catalysed by 2-hydroxy-3-oxopropionate reductase: FAY30_21615.
  D-Glycerate <=> 2-Hydroxy-3-oxopropanoate. D-Glycerate + NADP+ <=> 2-Hydroxy-3-oxopropanoate + NADPH + H+ (R01747, EC 1.1.1.60). Catalysed by 2-hydroxy-3-oxopropionate reductase: FAY30_21615.
  Chitobiose <=> N-Acetyl-D-glucosamine. Chitobiose + H2O <=> 2 N-Acetyl-D-glucosamine (R00022, EC 3.2.1.52). Catalysed by beta-N-acetylhexosaminidase: FAY30_21010, nagZ (FAY30_23285); hexosaminidase: FAY30_01695, FAY30_22465, FAY30_23170.
  Uroporphyrinogen I <=> Coproporphyrinogen I. Uroporphyrinogen I <=> Coproporphyrinogen I + 4 CO2 (R04972, EC 4.1.1.37). Catalysed by uroporphyrinogen decarboxylase: hemE.
  Heme <=> Heme O. Heme + H2O + trans,trans-Farnesyl diphosphate <=> Heme O + Diphosphate (R07411, EC 2.5.1.141). Catalysed by heme o synthase: FAY30_06150, FAY30_08505.
  Heme O <=> Heme A. Heme O + H2O + 2 Acceptor <=> Heme A + 2 Reduced acceptor (R07412, EC 1.17.99.9). Catalysed by heme a synthase: FAY30_05400, FAY30_08500.
  Hydroxyproline <=> L-1-Pyrroline-3-hydroxy-5-carboxylate. Hydroxyproline + NAD+ <=> L-1-Pyrroline-3-hydroxy-5-carboxylate + NADH + H+ (R03291, EC 1.5.1.2). Catalysed by pyrroline-5-carboxylate reductase: FAY30_02290, proC.
  Hydroxyproline <=> L-1-Pyrroline-3-hydroxy-5-carboxylate. Hydroxyproline + NADP+ <=> L-1-Pyrroline-3-hydroxy-5-carboxylate + NADPH + H+ (R03293, EC 1.5.1.2). Catalysed by pyrroline-5-carboxylate reductase: FAY30_02290, proC.
  L-Proline <=> D-Proline (R01255, EC 5.1.1.4). Catalysed by proline racemase: FAY30_23650.
  alpha-D-Ribose 1-phosphate <=> D-Ribose 5-phosphate (R01057, EC 5.4.2.2, 5.4.2.7). Catalysed by phosphoglucomutase: FAY30_06845; phosphopentomutase: deoB (FAY30_16340).
  UMP <=> Uridine. UMP + H2O <=> Uridine + Orthophosphate (R00963, EC 3.1.3.5). Catalysed by 2',3'-cyclic-nucleotide 2'-phosphodiesterase / 3'-nucleotidase / 5'-nucleotidase: FAY30_20695.
  UMP <=> Uracil. UMP + Diphosphate <=> Uracil + 5-Phospho-alpha-D-ribose 1-diphosphate (R00966, EC 2.4.2.9). Catalysed by uracil phosphoribosyltransferase: FAY30_24970; pyrimidine operon attenuation protein / uracil phosphoribosyltransferase: pyrR (FAY30_08835).
  UMP <=> Uridine. UTP + Uridine <=> UDP + UMP (R00967). Catalysed by uridine kinase: FAY30_17505.
  UMP <=> Uridine. GTP + Uridine <=> GDP + UMP (R00968, EC 2.7.1.48). Catalysed by uridine kinase: FAY30_17505.
  UMP <=> Uridine. ITP + Uridine <=> IDP + UMP (R00970). Catalysed by uridine kinase: FAY30_17505.
  UMP <=> Uridine. dGTP + Uridine <=> dGDP + UMP (R01880). Catalysed by uridine kinase: FAY30_17505.
  UMP <=> Uridine. dTTP + Uridine <=> dTDP + UMP (R02097). Catalysed by uridine kinase: FAY30_17505.
  UMP <=> Uridine. dCTP + Uridine <=> dCDP + UMP (R02327). Catalysed by uridine kinase: FAY30_17505.
  UMP <=> Uridine. dUTP + Uridine <=> dUDP + UMP (R02332). Catalysed by uridine kinase: FAY30_17505.
  Thiamin diphosphate <=> Thiamin monophosphate. Thiamin diphosphate + H2O <=> Thiamin monophosphate + Orthophosphate (R00615, EC 3.6.1.-). Catalysed by ribosome biogenesis GTPase / thiamine phosphate phosphatase: rsgA.
  Thiamin diphosphate <=> Thiamin triphosphate. Thiamin diphosphate + ADP <=> Thiamin triphosphate + AMP (R11319, EC 2.7.4.3). Catalysed by adenylate kinase: FAY30_00740.
  Inositol 1-phosphate <=> myo-Inositol. Inositol 1-phosphate + H2O <=> myo-Inositol + Orthophosphate (R01185, EC 3.1.3.25). Catalysed by myo-inositol-1(or 4)-monophosphatase: FAY30_08435.
  myo-Inositol <=> 2,4,6/3,5-Pentahydroxycyclohexanone. myo-Inositol + NAD+ <=> 2,4,6/3,5-Pentahydroxycyclohexanone + NADH + H+ (R01183, EC 1.1.1.18). Catalysed by myo-inositol 2-dehydrogenase / D-chiro-inositol 1-dehydrogenase: FAY30_26865.
  3D-3,5/4-Trihydroxycyclohexane-1,2-dione <=> 5-Deoxy-D-glucuronate. 3D-3,5/4-Trihydroxycyclohexane-1,2-dione + H2O <=> 5-Deoxy-D-glucuronate (R08603, EC 3.7.1.22). Catalysed by 3D-(3,5/4)-trihydroxycyclohexane-1,2-dione acylhydrolase (decyclizing): iolD (FAY30_21785).
  5-Deoxy-D-glucuronate <=> 2-Deoxy-5-keto-D-gluconic acid (R08503, EC 5.3.1.30). Catalysed by 5-deoxy-glucuronate isomerase: iolB (FAY30_21795).
  Links Menaquinol and Menaquinone. 2 Menaquinol + Oxygen + n H+ <=> 2 Menaquinone + 2 H2O + n H+ (R09492, EC 7.1.1.5). Catalysed by cytochrome aa3-600 menaquinol oxidase subunit II: qoxA (FAY30_14180); cytochrome aa3-600 menaquinol oxidase subunit I: qoxB (FAY30_14175); cytochrome aa3-600 menaquinol oxidase subunit III: qoxC (FAY30_14170); cytochrome aa3-600 menaquinol oxidase subunit IV: qoxD (FAY30_14165).
  Menaquinone <=> Menaquinol. Menaquinone + H+ + NADH <=> Menaquinol + NAD+ (R02964, EC 1.6.5.2). Catalysed by NAD(P)H dehydrogenase (quinone): FAY30_21830; NAD(P)H dehydrogenase (quinone): wrbA (FAY30_13260).
